Path2Models BMID000000141257: Arachidonic acid metabolism
Organism: Bacillus thuringiensis (strain BMB171)
2 reactions and 1 gene.
The model assigns no subsystems; reactions are grouped by the KEGG pathway of their KEGG reaction, so a group may be only a fragment of its pathway. Arrows are two-way because the pipeline did not curate directions.

1. Glutathione: 15-HPETE oxidoreductase (MNXR17089_i), EC 1.11.1.9
   15(S)-HPETE(1-) + 2 glutathione <=> glutathione disulfide(2-) + H2O + 15(S)-HETE(1-)  (intracellular)
   Genes: BMB171_C1899
   KEGG R07035

2. Glutathione: 5-HPETE oxidoreductase (MNXR60350_i), EC 1.11.1.9
   2 glutathione + 5(S)-HPTE <=> glutathione disulfide(2-) + H2O + 5-hydroxy-6E,8Z,11Z,14Z-icosatetraenoate  (intracellular)
   Genes: BMB171_C1899
   KEGG R07034